L-methionine degradation III in Nostoc punctiforme
Subsystem of Nostoc-punctiforme (paromita98/RECONSTRUCTION-OF-GENOME-SCALE-METABOLIC-MODEL), a genome-scale metabolic model of Nostoc punctiforme. It holds 23 reactions and 5 genes.

reaction | equation | compartment | EC | gene rule | PMID
pyruvate:thiamin diphosphate acetaldehydetransferase (decarboxylating) | H+ + Pyruvate + TPP → CO2 + 2-Hydroxyethyl-ThPP | cytosol | 2.2.1.6, 4.1.3.18 | NC_010628_1_2128811_2127060 or NC_010628_1_5748961_5747357 or NC_010628_1_2590894_2592600 | -
rxn00544 | TPP + Acetaldehyde ⇌ 2-Hydroxyethyl-ThPP | cytosol | 4.1.1.1 | NC_010628_1_2590894_2592600 | -
pyruvate carboxy-lyase (acetaldehyde-forming) | H+ + Pyruvate → CO2 + Acetaldehyde | cytosol | 4.1.1.1 | NC_010628_1_2590894_2592600 | -
Ethanol:NAD+ oxidoreductase | NAD + Ethanol ⇌ H+ + NADH + Acetaldehyde | cytosol | 1.1.1.1 | NC_010628_1_7714506_7713340 | -
Glycerol:NAD+ oxidoreductase | NAD + Glycerol ⇌ H+ + NADH + D-Glyceraldehyde | cytosol | 1.1.1.1 | NC_010628_1_2990710_2989949 or NC_010628_1_7714506_7713340 | -
Retinol:NAD+ oxidoreductase | NAD + Retinol ⇌ H+ + NADH + Retinal | cytosol | 1.1.1.1 | NC_010628_1_7714506_7713340 | -
Propane-1,3-diol:NAD+ 1-oxidoreductase | H+ + NADH + Propanal ⇌ NAD + Optal | cytosol | 1.1.1.1 | NC_010628_1_7714506_7713340 | -
Phenylethylalcohol:NAD+ oxidoreductase | NAD + 2-phenylethanol ⇌ H+ + NADH + alpha-Tolualdehyde | cytosol | 1.1.1.1 | NC_010628_1_7714506_7713340 | -
4-Hydroxyphenylethanol:NAD+ oxidoreductase | NAD + Tyrosol ⇌ H+ + NADH + 4-Hydroxyphenylacetaldehyde | cytosol | 1.1.1.1 | NC_010628_1_7714506_7713340 | -
rxn03282 | NAD + 5beta-Cholestane-3alpha,7alpha,26-triol ⇌ H+ + NADH + 3alpha,7alpha-Dihydroxy-5beta-cholestan-26-al | cytosol | 1.1.1.1 | NC_010628_1_7714506_7713340 | -
3,4-Dihydroxyphenylethyleneglycol:NAD+ oxidoreductase | NAD + 3,4-Dihydroxyphenylethyleneglycol ⇌ H+ + NADH + 3,4-Dihydroxymandelaldehyde | cytosol | 1.1.1.1 | NC_010628_1_7714506_7713340 | -
3-Methylbutanol:NAD(P) oxidoreductase | NAD + Isoamyl alcohol ⇌ H+ + NADH + 3-Methylbutanal | cytosol | 1.1.1.1 | NC_010628_1_7714506_7713340 | -
1-hydroxymethylnaphthalene:NAD+ oxidoreductase | NAD + 1-Naphthalenemethanol ⇌ H+ + NADH + 1-Naphthaldehyde | cytosol | 1.1.1.1 | NC_010628_1_7714506_7713340 | -
(2-naphthyl)methanol:NAD+ oxidoreductase | NAD + (2-Naphthyl)methanol ⇌ H+ + NADH + 2-Naphthaldehyde | cytosol | 1.1.1.1 | NC_010628_1_7714506_7713340 | -
Trichloroethanol:NAD+ oxidoreductase | H+ + NADH + Chloral hydrate → H2O + NAD + Trichloroethanol | cytosol | 1.1.1.1 | NC_010628_1_7714506_7713340 | -
alcophosphamide:NAD+ oxidoreductase | H+ + NADH + Aldophosphamide ⇌ NAD + Alcophosphamide | cytosol | 1.1.1.1 | NC_010628_1_7714506_7713340 | -
2-phenyl-1,3-propanediol monocarbamate:NAD+ oxidoreductase | NAD + 2-Phenyl-1,3-propanediol monocarbamate ⇌ H+ + NADH + 3-Carbamoyl-2-phenylpropionaldehyde | cytosol | 1.1.1.1 | NC_010628_1_7714506_7713340 | -
4-hydroxy-5-phenyltetrahydro-1,3-oxazin-2-one:NAD+ oxidoreductase | NAD + 4-Hydroxy-5-phenyltetrahydro-1,3-oxazin-2-one ⇌ H+ + NADH + 5-Phenyl-1,3-oxazinane-2,4-dione | cytosol | 1.1.1.1 | NC_010628_1_7714506_7713340 | -
4-Methyl-2-oxopentanoate decarboxylase | H+ + 4MOP → CO2 + 3-Methylbutanal | cytosol | 4.1.1.1 | NC_010628_1_2590894_2592600 | -
trans-3-Chloro-2-propene-1-ol:NAD+ oxidoreductase | NAD + trans-3-Chloro-2-propene-1-ol ⇌ H+ + NADH + 3-Chloroallyl aldehyde | cytosol | 1.1.1.1 | NC_010628_1_7714506_7713340 | -
cis-3-Chloro-2-propene-1-ol:NAD+ oxidoreductase | NAD + cis-3-Chloro-2-propene-1-ol ⇌ H+ + NADH + cis-3-Chloroallyl aldehyde | cytosol | 1.1.1.1 | NC_010628_1_7714506_7713340 | -
L-Tryptophan:phenylpyruvate aminotransferase | L-Tryptophan + Phenylpyruvate ⇌ Indolepyruvate + L-Phenylalanine | cytosol | 2.6.1.28 | - | -
methionine--phenylpyruvate transaminase | L-Phenylalanine + 4-methylthio 2-oxobutyrate ⇌ L-Methionine + Phenylpyruvate | cytosol | 2.6.1.28 | - | -

Genes: NC_010628_1_2128811_2127060, NC_010628_1_5748961_5747357, NC_010628_1_2590894_2592600, NC_010628_1_7714506_7713340, NC_010628_1_2990710_2989949